A KEGG organism pathway
Organism: Alteromonas sp. RKMC-009 (Prokaryotes > Bacteria > other Gammaproteobacteria > Alteromonas)
Genes are placed on KEGG's reference pathway by orthology. The organism may not use every step.

Reactions:
- Propenoyl-CoA <=> 3-Hydroxypropionyl-CoA. 3-Hydroxypropionyl-CoA <=> Propenoyl-CoA + H2O (R03045, EC 4.2.1.17). Catalysed by 3-hydroxyacyl-CoA dehydrogenase / enoyl-CoA hydratase / 3-hydroxybutyryl-CoA epimerase: fadJ (DS731_07705); 3-hydroxyacyl-CoA dehydrogenase / enoyl-CoA hydratase / 3-hydroxybutyryl-CoA epimerase / enoyl-CoA isomerase: fadB (DS731_03315).
- 3-Oxopropanoate => Acetyl-CoA. 3-Oxopropanoate + CoA + NAD+ <=> Acetyl-CoA + CO2 + NADH + H+ (R00705, EC 1.2.1.18, 1.2.1.27). Catalysed by malonate-semialdehyde dehydrogenase (acetylating) / methylmalonate-semialdehyde dehydrogenase: DS731_10595.
- 3-Oxopropanoate => Acetyl-CoA. 3-Oxopropanoate + CoA + NADP+ <=> Acetyl-CoA + CO2 + NADPH + H+ (R00706, EC 1.2.1.18). Catalysed by malonate-semialdehyde dehydrogenase (acetylating) / methylmalonate-semialdehyde dehydrogenase: DS731_10595.
- beta-Alanine => Pantothenate. ATP + (R)-Pantoate + beta-Alanine <=> AMP + Diphosphate + Pantothenate (R02473, EC 6.3.2.1). Catalysed by pantoate--beta-alanine ligase: DS731_02880.
- L-Aspartate => beta-Alanine. L-Aspartate <=> beta-Alanine + CO2 (R00489, EC 4.1.1.15). Catalysed by glutamate decarboxylase: panP (DS731_02875).
- 3-Aminopropanal => beta-Alanine. 3-Aminopropanal + NAD+ + H2O <=> beta-Alanine + NADH + H+ (R00904, EC 1.2.1.3). Catalysed by aldehyde dehydrogenase (NAD+): DS731_18425, DS731_12785.
- 4-Aminobutyraldehyde => 4-Aminobutanoate. 4-Aminobutyraldehyde + NAD+ + H2O <=> 4-Aminobutanoate + NADH + H+ (R02549, EC 1.2.1.3). Catalysed by aldehyde dehydrogenase (NAD+): DS731_18425, DS731_12785.

The pathway described above: beta-Alanine metabolism - Alteromonas sp. RKMC-009
KEGG pathway alr00410
Class: Metabolism > Metabolism of other amino acids
